One subsystem of BbigeminaBOND (maureencarey/paradigm), a genome-scale metabolic model of an organism or community that the file does not name: 5 reactions and 5 genes.
The model file names no subsystems; reactions are grouped by the subsystem or pathway that their identifiers have in BiGG, VMH, KEGG or MetaCyc, so a group may be only a fragment of its pathway.

- 3 ADP [cytoplasm] + 10 H+ [extracellular] + 3 Phosphate [cytoplasm] -> 3 ATP [cytoplasm] + 3 H2O [cytoplasm] + 7 H+ [cytoplasm]. ATP synthase (10 protons for three ATP), encoded by BBBOND_0208920-t26_1-p1 and BBBOND_0209450-t26_1-p1 and BBBOND_0303740-t26_1-p1.
- 3 H+ [cytoplasm] + NADH [cytoplasm] + Ubiquinone [cytoplasm] -> 2 H+ [extracellular] + NAD+ [cytoplasm] + Ubiquinol [cytoplasm]. NADH dehydrogenase, encoded by BBBOND_0207330-t26_1-p1.
- 2 Ferricytochrome c [cytoplasm] + H+ [cytoplasm] + Menaquinol 8 [cytoplasm] -> 2 Ferrocytochrome C [cytoplasm] + 3 H+ [extracellular] + Menaquinone 8 [cytoplasm]. Menaquinone cytochrome oxidoreductase (periplasmic) 3 proton translocated / 2e-, encoded by BBBOND_0313720-t26_1-p1.
- Ferredoxin (oxidized form 4:2) + 2 Hydrogen + NADP+ -> Ferredoxin (reduced form 4:2) + 3 H+ + NADPH in the cytoplasm. Ferredoxin NADPH linked hydrogenase, encoded by BBBOND_0207330-t26_1-p1.
- Ferredoxin (reduced form 4:2) + 3 H+ + NADH -> Ferredoxin (oxidized form 4:2) + 2 Hydrogen + NAD+ in the cytoplasm. Ferredoxin NADH linked hydrogenase, encoded by BBBOND_0207330-t26_1-p1.

Subsystem: Energy Metabolism